Model Exported from COBRA Toolbox (hongzhonglu/yeast_GEM_multi_omics_analysis): Pantothenate and coa biosynthesis
Organism: Saccharomyces cerevisiae S288C
10 reactions and 10 genes.

1. 2-dehydropantoate 2-reductase (r_0019)
   2-dehydropantoate + H+ + NADPH → (R)-pantoate + NADP(+)  (cytoplasm)
   Genes: PAN5

2. pantothenate synthase (r_0843)
   (R)-pantoate + ATP + beta-alanine → (R)-pantothenate + AMP + diphosphate + H+  (cytoplasm)
   Genes: PAN6

3. pantothenate kinase (r_0842)
   (R)-pantothenate + ATP → (R)-4'-phosphopantothenic acid + ADP + H+  (cytoplasm)
   Genes: CAB1

4. phosphopantothenate-cysteine ligase (r_0905)
   (R)-4'-phosphopantothenic acid + CTP + L-cysteine → CMP + diphosphate + H+ + N-[(R)-4-phosphonopantothenoyl]-L-cysteine  (cytoplasm)
   Genes: CAB2

5. phosphopantothenoylcysteine decarboxylase (r_0906)
   H+ + N-[(R)-4-phosphonopantothenoyl]-L-cysteine → carbon dioxide + pantetheine 4'-phosphate  (cytoplasm)
   Genes: CAB3 and SIS2 and VHS3

6. pantetheine-phosphate adenylyltransferase (r_0841)
   ATP + H+ + pantetheine 4'-phosphate → 3'-dephospho-CoA + diphosphate  (cytoplasm)
   Genes: CAB4

7. dephospho-CoA kinase (r_1736)
   3'-dephospho-CoA + ATP → ADP + coenzyme A + H+  (cytoplasm)
   Genes: CAB5

8. 3-methyl-2-oxobutanoate hydroxymethyltransferase (r_0063)
   3-methyl-2-oxobutanoate + 5,10-methylenetetrahydrofolate + H2O → 2-dehydropantoate + THF  (cytoplasm)
   Genes: ECM31

9. panthetheine-phosphate adenylyltransferase (r_1997)
   ATP + H+ + pantetheine 4'-phosphate → 3'-dephospho-CoA + diphosphate  (cytoplasm)

10. dephospho-CoA kinase (r_0334)
   3'-dephospho-CoA + ATP → ADP + coenzyme A + H+  (cytoplasm)
   Genes: CAB5

Genes: PAN5, ECM31, CAB5, CAB4, CAB1, PAN6, CAB2, CAB3, SIS2, VHS3